Phospholipid Biosynthesis CL(14:1(9Z)/14:1(9Z)/16:1(9Z)/26:0) (PW759903)

Organism: Escherichia coli
Category: Metabolic

Summary
Phospholipids are membrane components in E. coli. The major phospholipids of E. coli are phosphatidylethanolamine, phosphatidylglycerol and cardiolipin. All phospholipids contain sn-glycerol-3-phosphate esterified with fatty acids at the sn-1 and sn-2 positions. The reaction starts from a glycerone phosphate (dihydroxyacetone phosphate) produced in glycolysis. The glycerone phosphate is transformed to a sn-glycerol 3-phosphate (glycerol 3 phosphate) by NADPH driven glycerol-3-phosphate dehydrogenase. Sn-glycerol 3-phosphate is transformed to a 1-acyl-sn-glycerol 3-phosphate(1-oleyl-2-lyso-phosphatidate , 1-palmitoylglycerol 3-phosphate , 1-stearoyl-sn-glycerol 3-phosphate). This can be achieve by a sn-glycerol-3-phosphate 1-0-acyltransferase that interacts either with a long-chain acyl-CoA or with an acyl-[acp]. The 1-acyl-sn-glycerol 3-phosphate is transformed into a 1,2-diacyl-sn-glycerol 3-phosphate through a 1-acylglycerol-3-phosphate O-acyltransferase. This compound is then converted into a CPD-diacylglycerol through a CTP (phosphatidate cytididyltransferase. CPD-diacylglycerol can be transformed either to a L-1-phosphatidylserine or a L-1-phosphatidylglycerol-phosphate through a phosphatidylserine synthase or a phosphatidylglycerophosphate synthase respectively. The L-1-phosphatidylserine transforms into L-1-phosphatidylethanolamine through a phosphatidylserine decarboxylase, o the other hand L-1-phosphatidylglycerol-phosphate gets transformed into a L-1-phosphatidyl-glycerol through a phosphatidylglycerophosphatase. These 2 products combines produce a cardiolipin and a ethanolamine. The L-1 phosphatidyl-glycerol can also interact with cardiolipin synthase resulting in a glycerol and a cardiolipin.

Reactions among these elements
1. Dihydroxyacetone phosphate + Hydrogen Ion + NADPH => NADP + Glycerol 3-phosphate; enzyme: glycerol-3-phosphate dehydrogenase (aerobic) (gpsA)
2. CDP-DG(14:1(9Z)/14:1(9Z)) + Glycerol 3-phosphate => PGP(14:1(9Z)/14:1(9Z)) + Hydrogen Ion + Cytidine monophosphate; enzyme: CDP-diacylglycerol--glycerol-3-phosphate 3-phosphatidyltransferase

Proteins
Glycerol-3-phosphate dehydrogenase [NAD(P)+] (gpsA, P0A6S7); Glycerol-3-phosphate acyltransferase (plsB, P0A7A7); 1-acyl-sn-glycerol-3-phosphate acyltransferase (plsC, P26647); Phosphatidate cytidylyltransferase (cdsA, P0ABG1); CDP-diacylglycerol--serine O-phosphatidyltransferase (pssA, P23830); Phosphatidylserine decarboxylase proenzyme (psd, P0A8K1); CDP-diacylglycerol--glycerol-3-phosphate 3-phosphatidyltransferase (pgsA, P0ABF8); Phosphatidylglycerophosphatase B (pgpB, P0A924); Phosphatidylglycerophosphatase A (pgpA, P18200); Cardiolipin synthase C (clsC, P75919)

Metabolites
Carbon dioxide; CDP-DG(14:1(9Z)/14:1(9Z)); Coenzyme A; Cytidine monophosphate; Cytidine triphosphate; DG(14:1(9Z)/14:1(9Z)/0:0); Dihydroxyacetone phosphate; Ethanolamine; Glycerol 3-phosphate; Hydrogen Ion; L-Serine; LysoPA(14:1(9Z)/0:0); NADP; NADPH; PE(14:1(9Z)/14:1(9Z)); PG(14:1(9Z)/14:1(9Z)); PGP(14:1(9Z)/14:1(9Z)); Phosphate; PS(14:1(9Z)/14:1(9Z)); Pyrophosphate; Water

References
PMID 26443744